De Novo Triacylglycerol Biosynthesis TG(10:0/21:0/i-22:0) (SMP0105029, PW106070)

Organism: Rattus norvegicus
Category: Metabolic

Summary:
A triglyceride (TG, triacylglycerol, TAG, or triacylglyceride) is an ester derived from glycerol and three fatty acids. Triglycerides are the main constituents of body fat in humans and other animals, as well as vegetable fat. They are also present in the blood to enable the bidirectional transference of adipose fat and blood glucose from the liver, and are a major component of human skin oils (Wikipedia). De novo biosynthesis of triglycerides is also known as the phosphatidic acid pathway, and it is mainly associated with the liver and adipose tissue. All membrane-localized enzymes are coloured dark green in the image. First, dihydroxyacetone phosphate (or glycerone phosphate) from glycolysis is used by the cytosolic enzyme glycerol-3-phosphate dehydrogenase [NAD(+)] to synthesize sn-glycerol 3-phosphate. Second, the mitochondrial outer membrane enzyme glycerol-3-phosphate acyltransferase esterifies an acyl-group to the sn-1 position of sn-glycerol 3-phosphate to form 1-acyl-sn-glycerol 3-phosphate (lysophosphatidic acid or LPA). The next three steps are localized to the endoplasmic reticulum membrane. The enzyme 1-acyl-sn-glycerol-3-phosphate acyltransferase converts LPA into phosphatidic acid (1,2-diacyl-sn-glycerol 3-phosphate) by esterifying an acyl-group to the sn-2 position of the glycerol backbone. Next, magnesium-dependent phosphatidate phosphatase catalyzes the conversion of phosphatidic acid into diacylglycerol. Last, the enzyme diacylglycerol O-acyltransferase synthesizes triacylglycerol from diacylglycerol and a fatty acyl-CoA.

Steps:
1. NADH + Dihydroxyacetone phosphate + Hydrogen Ion => NAD + Glycerol 3-phosphate; enzyme: Glycerol-3-phosphate dehydrogenase [NAD(+)], cytoplasmic (Gpd1l)
2. Decanoyl-CoA + Glycerol 3-phosphate => Coenzyme A + LPA(10:0/0:0); enzyme: Glycerol-3-phosphate acyltransferase 2, mitochondrial (Gpat2)
3. Transport: LPA(10:0/0:0) [Mitochondrial Outer Membrane] => LPA(10:0/0:0) [Endoplasmic Reticulum Membrane]
4. Heneicosanoyl-CoA + LPA(10:0/0:0) => Coenzyme A + PA(10:0/21:0); enzyme: 1-acylglycerol-3-phosphate O-acyltransferase 1
5. Water + PA(10:0/21:0) => DG(10:0/21:0/0:0) + Phosphate; enzyme: Lipin 2
6. DG(10:0/21:0/0:0) + Isodocosanoyl-CoA => Coenzyme A + TG(10:0/21:0/i-22:0); enzyme: Diacylglycerol O-acyltransferase (Dgat1)

Linked pathways:
Glycolysis via Dihydroxyacetone phosphate

Proteins:
Glycerol-3-phosphate dehydrogenase [NAD(+)] (Gpd1l, D3ZAP9); Glycerol-3-phosphate acyltransferase 2, mitochondrial (Gpat2, D3ZI76); 1-acylglycerol-3-phosphate O-acyltransferase 1; Lipin 2; Diacylglycerol O-acyltransferase 1 (Dgat1, Q9ERM3)

Metabolites:
Coenzyme A; DG(10:0/21:0/0:0); Decanoyl-CoA; Dihydroxyacetone phosphate; Glycerol 3-phosphate; Heneicosanoyl-CoA; Hydrogen Ion; Isodocosanoyl-CoA; LPA(10:0/0:0); NAD; NADH; PA(10:0/21:0); Phosphate; TG(10:0/21:0/i-22:0); Water